One subsystem of Path2Models BMID000000141611, a genome-scale metabolic model of Xanthomonas oryzae pv. oryzae (strain KACC10331 / KXO85): 2 reactions and 4 genes.
The model assigns no subsystems; reactions are grouped by the KEGG pathway of their KEGG reaction, so a group may be only a fragment of its pathway. Arrows are two-way because the pipeline did not curate directions.

1. Penicillin amidohydrolase, EC 3.5.1.11
   H2O + penicillin ⇌ 6-aminopenicillanic acid zwitterion + fatty acid anion  (intracellular)
   Genes: XOO1993
   KEGG R02170

2. Penicillin hydrolase, EC 3.5.2.6
   H2O + penicillin ⇌ penicilloic acid  (intracellular)
   Genes: XOO1370 or XOO1556 or XOO1797
   KEGG R06363

Subsystem: Penicillin and cephalosporin biosynthesis